Transport, endoplasmic reticular in Homo sapiens
Subsystem of reconB (resendislab/Modeling_Heterogeneity_Cancer_Metabolism_MICOM), a genome-scale metabolic model of Homo sapiens. It holds 29 reactions and 1 gene.

1. cholesterol precursor intracellular transport
   cholesta-5,7-dien-3beta-ol [endoplasmic reticulum] ⇌ cholesta-5,7-dien-3beta-ol [cytoplasm]
   Evidence: PMID 12770731
   Note: specific mechanism not known, proton dependence for trans-mit transport has been suggested, however directionality and stoichiometry has not yet been elucidated. see PMID: 12770731 and others NJ

2. ADP/ATP transporter, endoplasmic reticulum, EC 2.7.4.6
   ATP(4-) [cytoplasm] + ADP(3-) [endoplasmic reticulum] ⇌ ADP(3-) [cytoplasm] + ATP(4-) [endoplasmic reticulum]

3. CO2 endoplasmic reticular transport via diffusion
   CO2 [cytoplasm] ⇌ CO2 [endoplasmic reticulum]

4. COA transporter, endoplasmic reticulum
   coenzyme A(4-) [cytoplasm] ⇌ coenzyme A(4-) [endoplasmic reticulum]

5. FADH2 transporter, endoplasmic reticulum
   FADH2(2-) [cytoplasm] → FADH2(2-) [endoplasmic reticulum]
   Note: diffusion - but unidirectional uptake into ER (to avoid loops w/ NAD/NADP) NJ

6. FAD transporter, endoplasmic reticulum
   FAD [endoplasmic reticulum] → FAD [cytoplasm]
   Note: diffusion - but unidirectional output from ER (to avoid loops w/ NAD/NADP) NJ

7. FOR transporter, endoplasmic reticulum
   formate [cytoplasm] ⇌ formate [endoplasmic reticulum]

8. glucuronate endoplasmic reticular transport
   D-glucuronate [cytoplasm] → D-glucuronate [endoplasmic reticulum]

9. L-gulonate endoplasmic reticular export
   L-gulonate [endoplasmic reticulum] → L-gulonate [cytoplasm]

10. H2O endoplasmic reticulum transport
   H2O [cytoplasm] ⇌ H2O [endoplasmic reticulum]

11. H transporter, endoplasmic reticulum
   H+ [cytoplasm] ⇌ H+ [endoplasmic reticulum]

12. NADPH transporter, endoplasmic reticulum
   NADPH(4-) [cytoplasm] → NADPH(4-) [endoplasmic reticulum]
   Note: diffusion - but unidirectional uptake into ER (to avoid loops w/ NAD/NADP) NJ

13. NADP transporter, endoplasmic reticulum
   NADP(3-) [endoplasmic reticulum] → NADP(3-) [cytoplasm]
   Note: diffusion - but unidirectional output from ER (to avoid loops w/ NAD/NADP) NJ

14. O2  transport, endoplasmic reticulum
   dioxygen [cytoplasm] ⇌ dioxygen [endoplasmic reticulum]

15. phosphatidylethanolamine scramblase
   phosphatidylethanolamine [cytoplasm] ⇌ phosphatidylethanolamine [endoplasmic reticulum]
   Evidence: PMID 10856717, 15311932

16. Diphosphate transporter, endoplasmic reticulum
   diphosphate(3-) [cytoplasm] ⇌ diphosphate(3-) [endoplasmic reticulum]

17. Utilized transport
   diphosphate(3-) [cytoplasm] + phosphate [endoplasmic reticulum] ⇌ phosphate [cytoplasm] + diphosphate(3-) [endoplasmic reticulum]
   Evidence: PMID 8691743

18. Active transport
   (R)-carnitine [cytoplasm] ⇌ (R)-carnitine [endoplasmic reticulum]
   Evidence: PMID 10460205, 1296165, 16288981, 17466261, 2199597, 6219439, 6361812, 8353366

19. Facilitated diffusion
   (R)-carnitine [cytoplasm] + O-palmitoleoylcarnitine [endoplasmic reticulum] ⇌ (R)-carnitine [endoplasmic reticulum] + O-palmitoleoylcarnitine [cytoplasm]
   Evidence: PMID 14598172, 1735445, 18406340, 1988962, 2351134, 2355017, 6361812, 7892212, 8132483

20. Facilitated diffusion
   (R)-carnitine [cytoplasm] + O-linoelaidylcarnitine [endoplasmic reticulum] ⇌ (R)-carnitine [endoplasmic reticulum] + O-linoelaidylcarnitine [cytoplasm]
   Evidence: PMID 14598172, 1735445, 18406340, 1988962, 2351134, 2355017, 6361812, 7892212, 8132483

21. Facilitated diffusion
   (R)-carnitine [cytoplasm] + O-malonylcarnitine [endoplasmic reticulum] ⇌ (R)-carnitine [endoplasmic reticulum] + O-malonylcarnitine [cytoplasm]
   Evidence: PMID 14598172, 1735445, 18406340, 1988962, 2351134, 2355017, 6361812, 7892212, 8132483

22. Free diffusion
   alpha-D-ribofuranose 5-phosphate [cytoplasm] ⇌ alpha-D-ribofuranose 5-phosphate [endoplasmic reticulum]
   Evidence: PMID 7419607

23. Free diffusion
   D-ribulose 5-phosphate(2-) [cytoplasm] ⇌ D-ribulose 5-phosphate(2-) [endoplasmic reticulum]
   Evidence: PMID 16756494

24. Transport reaction
   linoleoyl-CoA [cytoplasm] ⇌ linoleoyl-CoA [endoplasmic reticulum]
   Evidence: PMID 17466261

25. Utilized transport
   (R)-carnitine [cytoplasm] + alpha-linolenate [endoplasmic reticulum] → (R)-carnitine [endoplasmic reticulum] + alpha-linolenate [cytoplasm]
   Evidence: PMID 17466261

26. Utilized transport
   gamma-linolenoyl-CoA(4-) [cytoplasm] ⇌ gamma-linolenoyl-CoA(4-) [endoplasmic reticulum]
   Evidence: PMID 10049700, 10574970, 11389679, 11557028, 11564694, 12824232, 12930836, 14574404, 16288981, 911815

27. Transport of octadecenoyl coA into the enterocytes
   oleate [cytoplasm] ⇌ oleate [endoplasmic reticulum]
   Genes: FABP1
   Evidence: PMID 9054409, 20522896, 19280719, 9082452, 9555061
   Note: crystal structure of LFAB revealed 2 binding sites (in contrast to IFAB which has 1:1 stoichiometry) for oleate (PMID: 9054409). LFAB is expressed in liver, kidney, intestine, pancreas, stomach and lung (PMCID: PMC2670638). Once the long chain fatty acids enter the enterocytes, bind to the FABP reversibly, for transport into the E.R. to reconstitute triacylglycerols (PMID: 20522896, PMID: 19280719).

28. transport of cholesterol into the cytosol
   cholesterol [endoplasmic reticulum] ⇌ cholesterol [cytoplasm]
   Evidence: PMID 11229876
   Note: newly synthesized cholesterol may either be incorporated into membrane or transported out of enterocytes.

29. transport of Farnesyl diphosphate into the endoplasmic reticulum
   2-trans,6-trans-farnesyl diphosphate(3-) [cytoplasm] ⇌ 2-trans,6-trans-farnesyl diphosphate(3-) [endoplasmic reticulum]
   Note: required for cholesterol synthesis in E.R.